iJO1366 (dn8-bit/Muacc): Murein Recycling
Organism: Escherichia coli str. K-12 substr. MG1655
38 reactions and 29 genes.

1. murein D,D-endopeptidase (murein4px4px4p) (periplasm)
   H2O + three disacharide linked murein units (tetrapeptide crosslinked tetrapeptide (A2pm->D-ala) & tetrapeptide corsslinked tetrapeptide (A2pm->D-ala)) (middle of chain) -> three disacharide linked murein units (tetrapeptide crosslinked tetrapeptide (A2pm->D-ala), one uncrosslinked tetrapaptide) (middle of chain)  (periplasm)
   Genes: (dacB [b3182] or mepA [b2328]) or pbpG [b2134]

2. murein lytic transglycosylase (murein4px4p4p) (periplasm)
   three disacharide linked murein units (tetrapeptide crosslinked tetrapeptide (A2pm->D-ala), one uncrosslinked tetrapaptide) (middle of chain) -> N-Acetyl-D-glucosamine(anhydrous)N-Acetylmuramyl-tetrapeptide + two disacharide linked murein units, tetrapeptide corsslinked tetrapeptide (A2pm->D-ala) (middle of chain)  (periplasm)
   Genes: ((((mltB [b2701] or emtA [b1193]) or mltC [b2963]) or mltF [b2558]) or slt [b4392]) or mltA [b2813]

3. N-Acetyl-D-glucosamine(anhydrous)N-Acetylmuramyl-tetrapeptide L,D-carboxypeptidase (periplasmic)
   N-Acetyl-D-glucosamine(anhydrous)N-Acetylmuramyl-tetrapeptide + H2O -> D-Alanine + N-Acetyl-D-glucosamine(anhydrous)N-Acetylmuramyl-tripeptide  (periplasm)

4. N-Acetyl-D-glucosamine(anhydrous)N-Acetylmuramyl-tripeptide amidase (periplasm)
   N-Acetyl-D-glucosamine(anhydrous)N-Acetylmuramyl-tripeptide + H2O -> N-Acetyl-D-glucosamine(anhydrous)N-Acetylmuramic acid + L-alanine-D-glutamate-meso-2,6-diaminoheptanedioate  (periplasm)
   Genes: (amiA [b2435] or amiC [b2817]) or amiB [b4169]

5. tripeptide (LalaDgluMdap) transport via ABC system (periplasm)
   ATP [cytoplasm] + L-alanine-D-glutamate-meso-2,6-diaminoheptanedioate [periplasm] + H2O [cytoplasm] -> H+ [cytoplasm] + L-alanine-D-glutamate-meso-2,6-diaminoheptanedioate [cytoplasm] + Phosphate [cytoplasm] + ADP [cytoplasm]
   Genes: (((mppA [b1329] and oppB [b1244]) and oppC [b1245]) and oppD [b1246]) and oppF [b1247]

6. L-alanyl-gamma-D-glutamyl-meso-diaminopimelate hydrolase
   H2O + L-alanine-D-glutamate-meso-2,6-diaminoheptanedioate -> L-alanine-D-glutamate + meso-2,6-Diaminoheptanedioate  (cytoplasm)
   Genes: mpaA [b1326]

7. L-alanyl-gamma-glutamate epimerase, EC 5.1.1.20
   L-alanine-D-glutamate <-> L-alanine-L-glutamate  (cytoplasm)
   Genes: ycjG [b1325]

8. L-alanyl-gamma-L-glutamate peptidase, EC 3.4.13.18
   L-alanine-L-glutamate + H2O -> L-Alanine + L-Glutamate  (cytoplasm)
   Genes: pepD [b0237]

9. UDP-N-acetylmuramate:L-alanyl-gamma-D-glutamyl-meso-diaminopimelate ligase
   ATP + L-alanine-D-glutamate-meso-2,6-diaminoheptanedioate + UDP-N-acetylmuramate -> H+ + Phosphate + ADP + UDP-N-acetylmuramoyl-L-alanyl-D-gamma-glutamyl-meso-2,6-diaminopimelate  (cytoplasm)
   Genes: mpl [b4233]

10. GlcNAc-anhMurNAc transport in via proton symport (periplasm)
   N-Acetyl-D-glucosamine(anhydrous)N-Acetylmuramic acid [periplasm] + H+ [periplasm] -> N-Acetyl-D-glucosamine(anhydrous)N-Acetylmuramic acid [cytoplasm] + H+ [cytoplasm]
   Genes: ampG [b0433]

11. N-Acetyl-D-glucosamine(anhydrous)N-Acetylmuramyl beta -1,4-N-acetylglucosaminidase
   N-Acetyl-D-glucosamine(anhydrous)N-Acetylmuramic acid + H2O -> 1,6-anhydrous-N-Acetylmuramate + N-Acetyl-D-glucosamine  (cytoplasm)
   Genes: nagZ [b1107]

12. N-acetylglucosamine kinase, EC 2.7.1.59
   ATP + N-Acetyl-D-glucosamine -> N-Acetyl-D-glucosamine 6-phosphate + H+ + ADP  (cytoplasm)
   Genes: nagK [b1119]

13. 1,6-anhydrous-N-Acetylmuramate kinase
   ATP + 1,6-anhydrous-N-Acetylmuramate + H2O -> H+ + N-acetylmuramate 6-phosphate + ADP  (cytoplasm)
   Genes: anmK [b1640]

14. GlcNAc-anhMurNAc tripeptide transport in via proton symport (periplasm)
   N-Acetyl-D-glucosamine(anhydrous)N-Acetylmuramyl-tripeptide [periplasm] + H+ [periplasm] -> H+ [cytoplasm] + N-Acetyl-D-glucosamine(anhydrous)N-Acetylmuramyl-tripeptide [cytoplasm]
   Genes: ampG [b0433]

15. N-Acetyl-D-glucosamine(anhydrous)N-Acetylmuramyl-tripeptide amidase
   H2O + N-Acetyl-D-glucosamine(anhydrous)N-Acetylmuramyl-tripeptide -> N-Acetyl-D-glucosamine(anhydrous)N-Acetylmuramic acid + L-alanine-D-glutamate-meso-2,6-diaminoheptanedioate  (cytoplasm)
   Genes: ampD [b0110]

16. N-Acetyl-D-glucosamine(anhydrous)N-Acetylmuramyl-tripeptide beta -1,4-N-acetylglucosaminidase
   H2O + N-Acetyl-D-glucosamine(anhydrous)N-Acetylmuramyl-tripeptide -> N-Acetyl-D-glucosamine + 1,6-anhydrous-N-Acetylmuramyl-tripeptide  (cytoplasm)
   Genes: nagZ [b1107]

17. anhydrous-N-Acetylmuramyl-tripeptide amidase
   1,6-anhydrous-N-Acetylmuramyl-tripeptide + H2O -> 1,6-anhydrous-N-Acetylmuramate + L-alanine-D-glutamate-meso-2,6-diaminoheptanedioate  (cytoplasm)
   Genes: ampD [b0110]

18. N-Acetyl-D-glucosamine(anhydrous)N-Acetylmuramyl-tetrapeptide amidase (periplasm)
   N-Acetyl-D-glucosamine(anhydrous)N-Acetylmuramyl-tetrapeptide + H2O -> N-Acetyl-D-glucosamine(anhydrous)N-Acetylmuramic acid + L-alanine-D-glutamate-meso-2,6-diaminoheptanedioate-D-alanine  (periplasm)
   Genes: (amiA [b2435] or amiC [b2817]) or amiB [b4169]

19. tetrapeptide L,D-carboxypeptidase (periplasm)
   H2O + L-alanine-D-glutamate-meso-2,6-diaminoheptanedioate-D-alanine -> D-Alanine + L-alanine-D-glutamate-meso-2,6-diaminoheptanedioate  (periplasm)

20. tetrapeptide (LalaDgluMdapDala) transport via ABC system (periplasm)
   ATP [cytoplasm] + H2O [cytoplasm] + L-alanine-D-glutamate-meso-2,6-diaminoheptanedioate-D-alanine [periplasm] -> H+ [cytoplasm] + Phosphate [cytoplasm] + ADP [cytoplasm] + L-alanine-D-glutamate-meso-2,6-diaminoheptanedioate-D-alanine [cytoplasm]
   Genes: (((oppA [b1243] and oppB [b1244]) and oppC [b1245]) and oppD [b1246]) and oppF [b1247]

21. UDP-N-acetylmuramate:L-alanyl-gamma-D-glutamyl-meso-diaminopimelate-D-alanine ligase
   ATP + UDP-N-acetylmuramate + L-alanine-D-glutamate-meso-2,6-diaminoheptanedioate-D-alanine -> UDP-N-acetylmuramoyl-L-alanyl-D-gamma-glutamyl-meso-2,6-diaminopimelate-D-alanine + H+ + Phosphate + ADP  (cytoplasm)
   Genes: mpl [b4233]

22. UDP-N-acetylmuramoyl-L-alanyl-D-gamma-glutamyl-meso-2,6-diaminopimelate-D-alanine L,D-carboxypeptidase
   UDP-N-acetylmuramoyl-L-alanyl-D-gamma-glutamyl-meso-2,6-diaminopimelate-D-alanine + H2O -> D-Alanine + UDP-N-acetylmuramoyl-L-alanyl-D-gamma-glutamyl-meso-2,6-diaminopimelate  (cytoplasm)
   Genes: ldcA [b1192]

23. tetrapeptide L,D-carboxypeptidase
   H2O + L-alanine-D-glutamate-meso-2,6-diaminoheptanedioate-D-alanine -> D-Alanine + L-alanine-D-glutamate-meso-2,6-diaminoheptanedioate  (cytoplasm)
   Genes: ldcA [b1192]

24. GlcNAc-anhMurNAc tetrapeptide transport in via proton symport (periplasm)
   N-Acetyl-D-glucosamine(anhydrous)N-Acetylmuramyl-tetrapeptide [periplasm] + H+ [periplasm] -> N-Acetyl-D-glucosamine(anhydrous)N-Acetylmuramyl-tetrapeptide [cytoplasm] + H+ [cytoplasm]
   Genes: ampG [b0433]

25. N-Acetyl-D-glucosamine(anhydrous)N-Acetylmuramyl-tetrapeptide amidase
   N-Acetyl-D-glucosamine(anhydrous)N-Acetylmuramyl-tetrapeptide + H2O -> N-Acetyl-D-glucosamine(anhydrous)N-Acetylmuramic acid + L-alanine-D-glutamate-meso-2,6-diaminoheptanedioate-D-alanine  (cytoplasm)
   Genes: ampD [b0110]

26. N-Acetyl-D-glucosamine(anhydrous)N-Acetylmuramyl-tetrapeptide beta -1,4-N-acetylglucosaminidase
   N-Acetyl-D-glucosamine(anhydrous)N-Acetylmuramyl-tetrapeptide + H2O -> N-Acetyl-D-glucosamine + 1,6-anhydrous-N-Acetylmuramyl-tetrapeptide  (cytoplasm)
   Genes: nagZ [b1107]

27. anhydrous-N-Acetylmuramyl-tetrapeptide amidase
   1,6-anhydrous-N-Acetylmuramyl-tetrapeptide + H2O -> 1,6-anhydrous-N-Acetylmuramate + L-alanine-D-glutamate-meso-2,6-diaminoheptanedioate-D-alanine  (cytoplasm)
   Genes: ampD [b0110]

28. anhydrous-N-Acetylmuramyl-tetrapeptide L,D-carboxypeptidase
   1,6-anhydrous-N-Acetylmuramyl-tetrapeptide + H2O -> D-Alanine + 1,6-anhydrous-N-Acetylmuramyl-tripeptide  (cytoplasm)
   Genes: ldcA [b1192]

29. N-Acetyl-D-glucosamine(anhydrous)N-Acetylmuramyl-tetrapeptide L,D-carboxypeptidase
   N-Acetyl-D-glucosamine(anhydrous)N-Acetylmuramyl-tetrapeptide + H2O -> D-Alanine + N-Acetyl-D-glucosamine(anhydrous)N-Acetylmuramyl-tripeptide  (cytoplasm)
   Genes: ldcA [b1192]

30. murein D,D-endopeptidase (murein4px4p) (periplasm)
   two disacharide linked murein units, tetrapeptide corsslinked tetrapeptide (A2pm->D-ala) (middle of chain) + H2O -> two linked disacharide tetrapeptide murein units (uncrosslinked, middle of chain)  (periplasm)
   Genes: (dacB [b3182] or mepA [b2328]) or pbpG [b2134]

31. murein lytic transglycosylase (murein4p4p) (periplasm)
   two linked disacharide tetrapeptide murein units (uncrosslinked, middle of chain) -> 2 N-Acetyl-D-glucosamine(anhydrous)N-Acetylmuramyl-tetrapeptide  (periplasm)
   Genes: ((((mltF [b2558] or mltC [b2963]) or slt [b4392]) or mltA [b2813]) or mltB [b2701]) or emtA [b1193]

32. murein L,D-endopeptidase (murein5px3p) (periplasm)
   two disacharide linked murein units, pentapeptide corsslinked tripeptide (A2pm->A2pm) (middle of chain) + H2O -> two linked disacharide pentapeptide and tripeptide murein units (uncrosslinked, middle of chain)  (periplasm)

33. D-alanine-D-alanine dipeptidase, EC 3.4.17.14
   D-Alanyl-D-alanine + H2O -> 2 D-Alanine  (cytoplasm)
   Genes: ddpX [b1488]

34. murein L,D-endopeptidase (murein3px3p) (periplasm)
   H2O + two disacharide linked murein units, tripeptide crosslinked tripeptide (A2pm->A2pm) (middle of chain) -> two linked disacharide tripeptide murein units (uncrosslinked, middle of chain)  (periplasm)

35. murein lytic transglycosylase (murein3p3p) (periplasm)
   two linked disacharide tripeptide murein units (uncrosslinked, middle of chain) -> 2 N-Acetyl-D-glucosamine(anhydrous)N-Acetylmuramyl-tripeptide  (periplasm)
   Genes: ((((emtA [b1193] or mltC [b2963]) or mltF [b2558]) or slt [b4392]) or mltA [b2813]) or mltB [b2701]

36. murein D,D-endopeptidase (murein3px4p) (periplasm)
   H2O + two disacharide linked murein units, tripeptide crosslinked tetrapeptide (A2pm->D-ala) (middle of chain) -> two linked disacharide tetrapeptide and tripeptide murein units (uncrosslinked, middle of chain)  (periplasm)
   Genes: (dacB [b3182] or mepA [b2328]) or pbpG [b2134]

37. murein lytic transglycosylase (murein4p3p) (periplasm)
   two linked disacharide tetrapeptide and tripeptide murein units (uncrosslinked, middle of chain) -> N-Acetyl-D-glucosamine(anhydrous)N-Acetylmuramyl-tetrapeptide + N-Acetyl-D-glucosamine(anhydrous)N-Acetylmuramyl-tripeptide  (periplasm)
   Genes: ((((emtA [b1193] or mltF [b2558]) or mltC [b2963]) or slt [b4392]) or mltA [b2813]) or mltB [b2701]

38. murein D,D-endopeptidase (murein5px4p) (periplasm)
   two disacharide linked murein units, pentapeptide crosslinked tetrapeptide (A2pm->D-ala) (middle of chain) + H2O -> two linked disacharide pentapeptide and tetrapeptide murein units (uncrosslinked, middle of chain)  (periplasm)
   Genes: (dacB [b3182] or mepA [b2328]) or pbpG [b2134]

Genes: emtA, mltF, mltC, slt, mltA, mltB, dacB, mepA, pbpG, amiA, amiC, amiB, ampD, nagZ, mpl, pepD, ldcA, anmK, ampG, ddpX, oppA, oppB, oppC, oppD, oppF, mppA, mpaA, ycjG, nagK